AGORA2 Erysipelatoclostridium nov ERR2221240: Fructose and mannose metabolism
Organism: Erysipelatoclostridium nov ERR2221240
3 reactions and 5 genes.

reaction | equation | compartment | EC | gene rule | PMID
FBA2: D-Fructose 1-Phosphate D-Glyceraldehyde-3-Phosphate-Lyase | D-Fructose 1-phosphate <=> Dihydroxyacetone phosphate + D-Glyceraldehyde | cytosol | 4.1.2.13 | ERR2221240.contigs.RAST.CDS.1135 | -
PMANM: Phosphomannomutase | D-Mannose 1-phosphate <=> D-Mannose 6-phosphate | cytosol | 5.4.2.8 | ERR2221240.contigs.RAST.CDS.971 | -
MAN6PI: Mannose-6-Phosphate Isomerase | D-Mannose 6-phosphate <=> D-Fructose 6-phosphate | cytosol | 5.3.1.8 | (ERR2221240.contigs.RAST.CDS.1328 or ERR2221240.contigs.RAST.CDS.2020) or ERR2221240.contigs.RAST.CDS.1874 | -